One subsystem of tarmodel (hongzhonglu/AlphaGEM), a genome-scale metabolic model of an organism or community that the file does not name: 8 reactions and 9 genes.

1. catalase, EC 1.11.1.6
   2 hydrogen peroxide => 2 H2O + oxygen  (compartment p)
   Genes: O13289
   Evidence: PMID 9931255

2. formate dehydrogenase, EC 1.2.1.2
   formate + NAD => carbon dioxide + NADH  (cytosol)
   Genes: Q59QN6 or A0A1D8PNS1

3. isocitrate lyase, EC 4.1.3.1, 4.1.3.30
   isocitrate => glyoxylate + succinate  (cytosol)
   Genes: Q59RB8

4. Glycolate:NAD+ oxidoreductase, EC 1.1.1.26
   NAD + glycolate <=> glyoxylate + H+ + NADH  (cytosol)
   Genes: A0A1D8PI81 or Q59P08 or Q59SC0 or Q5ALV4 or A0A1D8PCW3
   Note: added after new annotation (PR #142)

5. 3-oxalomalate glyoxylate-lyase (oxaloacetate-forming), EC 4.1.3.13
   3-oxalomalate(3-) <=> glyoxylate + oxaloacetate  (cytosol)
   Note: added after the Biolog update (PR #149); rhea:22032;3-oxalomalate(3-)_C Source

6. seed:rxn00681
   coenzyme A + H+ + 2-hydroxyglutarate <=> glyoxylate + H2O + propionyl-CoA  (cytosol)
   Note: metabolites observed in metabolomics data (PR #156) | model.S(400,3932) curated (PR #222) | model.S(601,3932) curated (PR #222) | model.S(610,3932) curated (PR #222)

7. malate/beta-methylmalate synthase, EC 2.3.3.-
   glyoxylate + H2O + propionyl-CoA => coenzyme A + H+ + (2R,3S)-3-methylmalate  (cytosol)
   Note: metabolites observed in metabolomics data (PR #156)

8. 2-phosphoglycolate phosphohydrolase, EC 3.1.3.18
   H2O + 2-phosphoglycolate => phosphate + glycolate  (cytosol)
   Note: added after the Biolog update (PR #149); rhea:14369;2-phosphoglycolate_P Source

Subsystem: Glyoxylate and dicarboxylate metabolism